One subsystem of 1262948.0 (lanl/friendlyNets), a genome-scale metabolic model of Roseburia sp. CAG:471: 10 reactions and 8 genes.
The model file names no subsystems; reactions are grouped by the subsystem or pathway that their identifiers have in BiGG, VMH, KEGG or MetaCyc, so a group may be only a fragment of its pathway.

1. N-Ribosylnicotinamide:orthophosphate ribosyltransferase, EC 2.4.2.1
   N-Ribosylnicotinamide + Phosphate <=> Nicotinamide + H+ + Ribose 1-phosphate  (cytosol)
   Genes: CDE01511.1 or CDD99134.1

2. Nicotinate D-ribonucleoside:orthophosphate ribosyltransferase, EC 2.4.2.1
   Nicotinate D-ribonucleoside + Phosphate <=> H+ + Niacin + Ribose 1-phosphate  (cytosol)
   Genes: CDD99134.1

3. nicotinic acid mononucleotide pyrophosphorylase, EC 2.4.2.11, 6.3.4.21
   Niacin + H2O + ATP + PRPP => ADP + Phosphate + PPi + H+ + Nicotinate ribonucleotide  (cytosol)
   Genes: CDE00259.1

4. ATP:nicotinamide-nucleotide adenylyltransferase, EC 2.7.7.1, 2.7.7.18
   Nicotinate ribonucleotide + ATP <=> Deamido-NAD + PPi  (cytosol)
   Genes: CDD99873.1

5. deamido-NAD+:ammonia ligase (AMP-forming), EC 6.3.1.5, 6.3.5.1
   ATP + NH3 + Deamido-NAD => NAD + PPi + AMP + 2 H+  (cytosol)
   Genes: CDE01865.1

6. Nicotinate D-ribonucleotide:diphosphate phosphoribosyltransferase, EC 2.4.2.11
   PPi + Nicotinate ribonucleotide <=> PRPP + Niacin  (cytosol)
   Genes: CDE00259.1

7. NAD+ phosphohydrolase, EC 3.6.1.22, 3.6.1.9
   H2O + NAD => AMP + 2 H+ + Nicotinamide ribonucleotide  (cytosol)
   Genes: CDD99032.1

8. ATP:nicotinamide-nucleotide adenylyltransferase, EC 2.7.7.1, 2.7.7.18
   Nicotinamide ribonucleotide + ATP => NAD + PPi  (cytosol)
   Genes: CDD99873.1

9. ATP:NAD+ 2'-phosphotransferase, EC 2.7.1.23
   ATP + NAD => NADP + ADP + H+  (cytosol)
   Genes: CDD98680.1

10. L-aspartate:oxygen oxidoreductase, EC 1.4.3.16
   O2 + L-Aspartate => Iminoaspartate + H2O2 + H+  (cytosol)
   Genes: CDD99249.1

Genes: CDD99873.1, CDE01511.1, CDD99134.1, CDE00259.1, CDD99032.1, CDD98680.1, CDD99249.1, CDE01865.1

Subsystem: Nicotinate and nicotinamide metabolism